One subsystem of Limosilactobacillus_vaginalis_MAG_01_testmultiplegenomes (TheMEMOLab/SalmonMicrobialGenomeAtlas_SMGA), a genome-scale metabolic model of Limosilactobacillus vaginalis: 10 reactions and 13 genes.

1. acetaldehyde dehydrogenase (acetylating), EC 1.2.1.10
   Acetaldehyde + Coenzyme A + Nicotinamide adenine dinucleotide <-> Acetyl-CoA + proton + Nicotinamide adenine dinucleotide - reduced  (cytosol)
   Genes: (Limosilactobacillus_vaginalis_MAG_01__testmultiplegenomes.RAST.CDS.461 or Limosilactobacillus_vaginalis_MAG_01__testmultiplegenomes.RAST.CDS.492 or Limosilactobacillus_vaginalis_MAG_01__testmultiplegenomes.RAST.CDS.647 or Limosilactobacillus_vaginalis_MAG_01__testmultiplegenomes.RAST.CDS.1015 or Limosilactobacillus_vaginalis_MAG_01__testmultiplegenomes.RAST.CDS.247) or Limosilactobacillus_vaginalis_MAG_01__testmultiplegenomes.RAST.CDS.647

2. phosphotransacetylase, EC 2.3.1.8
   Acetyl-CoA + hydrogenphosphate <-> Acetyl phosphate + Coenzyme A  (cytosol)
   Genes: Limosilactobacillus_vaginalis_MAG_01__testmultiplegenomes.RAST.CDS.172

3. alcohol dehydrogenase (glycerol), EC 1.1.1.21, 1.1.1.72
   D-Glyceraldehyde + proton + Nicotinamide adenine dinucleotide - reduced <-> Glycerol + Nicotinamide adenine dinucleotide  (cytosol)
   Genes: Limosilactobacillus_vaginalis_MAG_01__testmultiplegenomes.RAST.CDS.247 or Limosilactobacillus_vaginalis_MAG_01__testmultiplegenomes.RAST.CDS.1015 or Limosilactobacillus_vaginalis_MAG_01__testmultiplegenomes.RAST.CDS.492 or Limosilactobacillus_vaginalis_MAG_01__testmultiplegenomes.RAST.CDS.461 or Limosilactobacillus_vaginalis_MAG_01__testmultiplegenomes.RAST.CDS.647

4. Alcohol Dehydrogenase (D-Lactaldehyde)
   (R)-lactaldehyde + Nicotinamide adenine dinucleotide -> proton + methylglyoxal + Nicotinamide adenine dinucleotide - reduced  (cytosol)
   Genes: Limosilactobacillus_vaginalis_MAG_01__testmultiplegenomes.RAST.CDS.272 or Limosilactobacillus_vaginalis_MAG_01__testmultiplegenomes.RAST.CDS.272

5. alcohol dehydrogenase Propanal
   proton + Nicotinamide adenine dinucleotide - reduced + Propanal <-> Nicotinamide adenine dinucleotide + 1-Propanol  (cytosol)
   Genes: Limosilactobacillus_vaginalis_MAG_01__testmultiplegenomes.RAST.CDS.247 or Limosilactobacillus_vaginalis_MAG_01__testmultiplegenomes.RAST.CDS.1015 or Limosilactobacillus_vaginalis_MAG_01__testmultiplegenomes.RAST.CDS.647 or Limosilactobacillus_vaginalis_MAG_01__testmultiplegenomes.RAST.CDS.492 or Limosilactobacillus_vaginalis_MAG_01__testmultiplegenomes.RAST.CDS.461

6. D-Lactate Dehydrogenase, EC 1.1.1.28
   D-lactate + Nicotinamide adenine dinucleotide <-> proton + Nicotinamide adenine dinucleotide - reduced + Pyruvate  (cytosol)
   Genes: Limosilactobacillus_vaginalis_MAG_01__testmultiplegenomes.RAST.CDS.126 or Limosilactobacillus_vaginalis_MAG_01__testmultiplegenomes.RAST.CDS.346 or Limosilactobacillus_vaginalis_MAG_01__testmultiplegenomes.RAST.CDS.898

7. pyruvate formate lyase, EC 2.3.1.54
   Coenzyme A + Pyruvate -> Acetyl-CoA + Formate  (cytosol)

8. D-lactate dehydrogenase
   D-lactate + Ubiquinone-8 -> Pyruvate + Ubiquinol-8  (cytosol)
   Genes: Limosilactobacillus_vaginalis_MAG_01__testmultiplegenomes.RAST.CDS.346 or Limosilactobacillus_vaginalis_MAG_01__testmultiplegenomes.RAST.CDS.898 or Limosilactobacillus_vaginalis_MAG_01__testmultiplegenomes.RAST.CDS.126

9. L-Lactate dehydrogenase (ubiquinone), EC 1.1.2.3
   L-lactate + Ubiquinone-8 -> Pyruvate + Ubiquinol-8  (cytosol)
   Genes: Limosilactobacillus_vaginalis_MAG_01__testmultiplegenomes.RAST.CDS.16 or Limosilactobacillus_vaginalis_MAG_01__testmultiplegenomes.RAST.CDS.446 or Limosilactobacillus_vaginalis_MAG_01__testmultiplegenomes.RAST.CDS.285

10. L-Lactate dehydrogenase (menaquinone), EC 1.1.2.3
   L-lactate + Menaquinone 8 -> Menaquinol 8 + Pyruvate  (cytosol)
   Genes: Limosilactobacillus_vaginalis_MAG_01__testmultiplegenomes.RAST.CDS.446 or Limosilactobacillus_vaginalis_MAG_01__testmultiplegenomes.RAST.CDS.16 or Limosilactobacillus_vaginalis_MAG_01__testmultiplegenomes.RAST.CDS.285

Subsystem: Pyruvate metabolism